Exchange and demand reactions in Blautia hansenii DSM 20583
Subsystem of EMBL GEMs Blautia hansenii DSM 20583, a genome-scale metabolic model of Blautia hansenii DSM 20583. It holds 133 reactions.

Boundary reactions, extracellular space, both ways: (S)-Propane-1,2-diol; D-Glucose; H2O; Meso-2,6-Diaminoheptanedioate; H+; 2-Phosphoglycolate; L-Leucine; L-Alanine; Chloride; 5-Dehydro-D-gluconate; 5-Methylthio-D-ribose; Dextrin; L-Arabinose; L Arabinitol; 4-Aminobutanoate; Acetaldehyde; N-Acetyl-D-glucosamine; Choline; N-Acetylneuraminate; Phosphate; Riboflavin; Adenosine; Ammonium; Adenine; L-Malate; D-Alanyl-D-alanine; D-Alanine; Glycine; L-Threonine; L-Arginine; Cys-Gly; Maltose; D Arabinose; Fe3+; L-Lysine; Ornithine; Potassium; Beta-Alanine; R R 2 3 Butanediol; Benzoate; Calcium; 1,5-Diaminopentane; Choline sulfate; Citrate; L-Citrulline; Magnesium; Mn2+; Co2+; Zinc; Succinate; CMP; CO2; Carbon monoxide; Cu2+; O2; L-Cystathionine; L-Glutamate; Deoxyribose; D-Serine; D-Galacturonate; Ethanol; Fe2+; Folate; D-Fructose; Sn-Glycero-3-phosphoethanolamine; D-Galactose; Galactitol; D-Glucosamine; D-Gluconate; Beta-1,3/1,4-glucan (Barley, n=6, Glc beta1->3,4 Glc); Beta-1,3/1,4-glucan (Barley, n=4, Glc beta1->3,4 Glc); Glycerol 3-phosphate; Glycine betaine; Glycolate; Guanine; Hydrogen sulfide; Protoheme; L-Histidine; Hypoxanthine; Taurine; Indole 3 acetaldehyde; L-Isoleucine; Myo-Inositol; Lactose; L-alanine-L-glutamate; L-Lactate; Laminaribiose; Maltoheptaose; D-Mannose 1-phosphate; Two linked disacharide pentapeptide murein units (uncrosslinked, middle of chain); Two disacharide linked murein units, pentapeptide crosslinked tetrapeptide (A2pm->D-ala) (middle of chain); Two disacharide linked murein units, pentapeptide corsslinked tripeptide (A2pm->A2pm) (middle of chain); Three linked disacharide pentapeptide murein units (uncrosslinked, middle of chain); Three disacharide linked murein units (pentapeptide crosslinked tetrapeptide (A2pm->D-ala) tetrapeptide corsslinked tetrapeptide (A2pm->D-ala)) (middle of chain); Two disacharide linked murein units, tetrapeptide corsslinked tetrapeptide (A2pm->D-ala) (middle of chain); Three disacharide linked murein units (tetrapeptide crosslinked tetrapeptide (A2pm->D-ala) & tetrapeptide corsslinked tetrapeptide (A2pm->D-ala)) (middle of chain); Two linked disacharide pentapeptide and tetrapeptide murein units (uncrosslinked, middle of chain); Two linked disacharide tetrapeptide murein units (uncrosslinked, middle of chain); Two linked disacharide tetrapeptide and tripeptide murein units (uncrosslinked, middle of chain); Two linked disacharide pentapeptide and tripeptide murein units (uncrosslinked, middle of chain); Melibiose; Undecaprenyl-diphospho-N-acetylmuramoyl-(N-acetylglucosamine)-L-ala-D-glu-meso-2,6-diaminopimeloyl-D-ala-D-ala; Undecaprenyl diphosphate; Nitrous oxide; Nicotinate; Nitrite; Nitric oxide; Undecaprenyl diphosphate galactose-rhamnose-mannose-abequose-acetyl; Phthiocerol dimycocerosate A (Mtb); Putrescine; Urate; L-Tryptophan; L-Valine; Raffinose; Ribitol; Spermidine; Urea; D-Ribose; D-Sorbitol; Sulfur; Trehalose; Undecaprenyl phosphate; Uracil; Xanthine; Xylan (4 backbone units, 1 glcur side chain); Xylotriose; D-Xylose; Xylobiose.

Boundary reactions, cytosol, leaves the system: 4-Hydroxy-benzyl alcohol; 5'-deoxyribose; Aminoacetaldehyde; Lipoate (protein bound); (2R,4S)-2-methyl-2,3,3,4-tetrahydroxytetrahydrofuran.